Tryptophan metabolism in Microbacterium paraoxydans 77MFTsu3.2
Subsystem of AGORA 1.03 Microbacterium paraoxydans 77MFTsu3.2, a genome-scale metabolic model of Microbacterium paraoxydans 77MFTsu3.2. It holds 13 reactions and 13 genes.

reaction | equation | compartment | EC | gene rule | PMID
5HLTDL: 5-Hydroxy-L-Tryptophan Decarboxy-Lyase | 5-hydroxy-L-tryptophan + H+ => CO2 + serotonin(1+) | cytosol | 4.1.1.28 | g.29982.CDS.2765 | -
5HXKYNDCL: 5-Hydroxykynurenamine Decarboxy-Lyase | 5-hydroxykynurenine + H+ => 5-Hydroxykynurenamine + CO2 | cytosol | 4.1.1.28 | g.29982.CDS.2765 | -
ACACT1r: Acetyl Coenzyme A C-Acetyltransferase | 2 Acetyl-CoA <=> Acetoacetyl-CoA + CoA | cytosol | 2.3.1.9 | (g.29982.CDS.2692 or g.29982.CDS.1974 or g.29982.CDS.1437) or (g.29982.CDS.2692 or g.29982.CDS.1437) | -
ANS: anthranilate synthase | chorismate + L-glutamine => anthranilate + L-glutamate(1-) + H+ + pyruvate | cytosol | 4.1.3.27 | 1151126.3.peg.2376 | -
ANPRT: anthranilate phosphoribosyltransferase | anthranilate + 5-Phospho-alpha-D-ribose 1-diphosphate => Diphosphate + N-(5-Phospho-D-ribosyl)anthranilate | cytosol | 2.4.2.18 | 1151126.3.peg.1011 | -
PRAI: phosphoribosylanthranilate isomerase | N-(5-Phospho-D-ribosyl)anthranilate <=> 1-(2-Carboxyphenylamino)-1-deoxy-D-ribulose 5-phosphate | cytosol | 5.3.1.24 | 1151126.3.peg.1771 | -
IGPS: indole-3-glycerol-phosphate synthase | 1-(2-Carboxyphenylamino)-1-deoxy-D-ribulose 5-phosphate + H+ => C-(3-Indolyl)-glycerol 3-phosphate + CO2 + H2O | cytosol | 4.1.1.48 | 1151126.3.peg.1299 | -
TRPS1: tryptophan synthase (indoleglycerol phosphate) | C-(3-Indolyl)-glycerol 3-phosphate + L-serine => Glyceraldehyde 3-phosphate + H2O + L-tryptophan | cytosol | 4.2.1.20 | 1151126.3.peg.1300 or 1151126.3.peg.1301 | -
LTDCL: L-Tryptophan Decarboxy-Lyase | H+ + L-tryptophan => CO2 + tryptaminium | cytosol | 4.1.1.28 | g.29982.CDS.769 or g.29982.CDS.2765 | -
TRPTA: tryptophan transaminase | 2-Oxoglutarate + L-tryptophan <=> L-glutamate(1-) + Indolepyruvate | cytosol | 2.6.1.27 | 1151126.3.peg.1768 or 1151126.3.peg.2237 | -
TRPS3: tryptophan synthase (indoleglycerol phosphate) | C-(3-Indolyl)-glycerol 3-phosphate => Glyceraldehyde 3-phosphate + Indole | cytosol | 4.1.2.8, 4.2.1.20 | 1151126.3.peg.1300 or 1151126.3.peg.1301 | -
TRPS2: tryptophan synthase (indole) | Indole + L-serine => H2O + L-tryptophan | cytosol | 4.2.1.122, 4.2.1.20 | 1151126.3.peg.1300 or 1151126.3.peg.1301 | -
ANS2: anthranilate synthase 2 | chorismate + Ammonium => anthranilate + H2O + H+ + pyruvate | cytosol | 4.1.3.27 | 1151126.3.peg.2376 | -